Phenylalanine metabolism in Chlamydia trachomatis serovar L2b (strain UCH-1/proctitis)
Subsystem of Path2Models BMID000000141995, a genome-scale metabolic model of Chlamydia trachomatis serovar L2b (strain UCH-1/proctitis). It holds 4 reactions and 2 genes.
The model assigns no subsystems; reactions are grouped by the KEGG pathway of their KEGG reaction, so a group may be only a fragment of its pathway. Arrows are two-way because the pipeline did not curate directions.

1. L-Phenylalanine:2-oxoglutarate aminotransferase (MNXR32168_i), EC 2.6.1.1, 2.6.1.24, 2.6.1.42, 2.6.1.5, 2.6.1.57, 2.6.1.58, 2.6.1.60, 2.6.1.7, 2.6.1.9
   2-oxoglutarate + L-phenylalanine ⇌ keto-phenylpyruvate + L-glutamate  (intracellular)
   Genes: CTLon_0005 or MetaCyc_GJU4_672_MONOMER

2. L-phenylalanine:NAD+ oxidoreductase (deaminating) (MNXR7121_i), EC 1.4.1.20, 1.4.1.9
   H2O + NAD(+) + L-phenylalanine ⇌ H(+) + NADH(2-) + NH4(+) + keto-phenylpyruvate  (intracellular)
   Genes: CTLon_0005

3. L-Phenylalanine:oxygen oxidoreductase (deaminating) (MNXR10200_i), EC 1.4.3.2
   H2O + dioxygen + L-phenylalanine ⇌ NH4(+) + keto-phenylpyruvate + hydrogen peroxide  (intracellular)
   Genes: CTLon_0005

4. L-phenylalanine:pyruvate aminotransferase (MNXR8072_i), EC 2.6.1.58
   pyruvate + L-phenylalanine ⇌ keto-phenylpyruvate + L-alanine zwitterion  (intracellular)
   Genes: CTLon_0005